One subsystem of ecoli_k12-draft (kshitijtandon/fisabio-gapseq-workshop), a genome-scale metabolic model of an organism or community that the file does not name: 4 reactions and 5 genes.

1. ATP:carbamate phosphotransferase, EC 2.7.2.2
   CO2 + NH3 + ATP <=> 2 H+ + ADP + Carbamoylphosphate  (cytosol)
   Genes: NP_414857.1 or NP_415054.1 or NP_417350.1

2. ATP:carbamate phosphotransferase, EC 2.7.2.2
   ATP + Carbamate <=> ADP + Carbamoylphosphate  (cytosol)
   Genes: NP_414857.1 or NP_415054.1 or NP_417350.1

3. Carbamoyl-phosphate:L-ornithine carbamoyltransferase, EC 2.1.3.3
   Carbamoylphosphate + Ornithine <=> Phosphate + H+ + Citrulline  (cytosol)
   Genes: NP_414807.1 or NP_418675.1

4. L-Arginine iminohydrolase, EC 3.5.3.6
   H2O + L-Arginine => NH3 + Citrulline  (cytosol)

Genes: NP_414857.1, NP_415054.1, NP_417350.1, NP_414807.1, NP_418675.1

Subsystem: ARGDEGRAD-PWY2